Metabolic pathways - Mycolicibacterium diernhoferi (part 1 of 9)
KEGG pathway mdf01100
Organism: Mycolicibacterium diernhoferi (Prokaryotes > Bacteria > Actinomycetota > Mycolicibacterium)
Derived from the reference map by orthology, which does not show that the pathway is active here.
Class: Pathway map

## Fatty acid biosynthesis, elongation (module M00083, complete in this genome)
Step 1: Acetyl-[acyl-carrier protein] + Malonyl-[acyl-carrier protein] <=> Acetoacetyl-[acp]. Acetyl-[acyl-carrier protein] + Malonyl-[acyl-carrier protein] <=> Acetoacetyl-[acp] + CO2 + Acyl-carrier protein (R04355, EC 2.3.1.-). Catalysed by fatty acid synthase, bacteria type: K0O62_20285.
Step 2: Acetoacetyl-[acp] <=> (3R)-3-Hydroxybutanoyl-[acyl-carrier protein]. (3R)-3-Hydroxybutanoyl-[acyl-carrier protein] + NADP+ <=> Acetoacetyl-[acp] + NADPH + H+ (R04533, EC 1.1.1.100, 2.3.1.-). Catalysed by 3-oxoacyl-[acyl-carrier protein] reductase: K0O62_00670, K0O62_02000, fabG (K0O62_02565), K0O62_02575, fabG (K0O62_03675), K0O62_04945, K0O62_06785, fabG (K0O62_09695), K0O62_10265, K0O62_10280, K0O62_12200, K0O62_14950, K0O62_15850, K0O62_24505, K0O62_25280; fatty acid synthase, bacteria type: K0O62_20285.
Step 3: (3R)-3-Hydroxybutanoyl-[acyl-carrier protein] <=> But-2-enoyl-[acyl-carrier protein]. (3R)-3-Hydroxybutanoyl-[acyl-carrier protein] <=> But-2-enoyl-[acyl-carrier protein] + H2O (R04428, EC 2.3.1.-). Catalysed by fatty acid synthase, bacteria type: K0O62_20285.
Step 4: But-2-enoyl-[acyl-carrier protein] <=> Butyryl-[acp]. Butyryl-[acp] + NAD+ <=> But-2-enoyl-[acyl-carrier protein] + NADH + H+ (R04429, EC 2.3.1.-). Catalysed by fatty acid synthase, bacteria type: K0O62_20285.
Step 5: Butyryl-[acp] + Malonyl-[acyl-carrier protein] <=> 3-Oxohexanoyl-[acp]. Butyryl-[acp] + Malonyl-[acyl-carrier protein] <=> 3-Oxohexanoyl-[acp] + CO2 + Acyl-carrier protein (R04952, EC 2.3.1.-). Catalysed by fatty acid synthase, bacteria type: K0O62_20285.
Step 6: 3-Oxohexanoyl-[acp] <=> (3R)-3-Hydroxyhexanoyl-[acyl-carrier protein]. (3R)-3-Hydroxyhexanoyl-[acyl-carrier protein] + NADP+ <=> 3-Oxohexanoyl-[acp] + NADPH + H+ (R04953, EC 1.1.1.100, 2.3.1.-). Catalysed by 3-oxoacyl-[acyl-carrier protein] reductase: K0O62_00670, K0O62_02000, fabG, K0O62_02575, K0O62_04945, K0O62_06785, K0O62_10265, K0O62_10280, K0O62_12200, K0O62_14950, K0O62_15850, K0O62_24505, K0O62_25280; fatty acid synthase, bacteria type: K0O62_20285.
Step 7: (3R)-3-Hydroxyhexanoyl-[acyl-carrier protein] <=> trans-Hex-2-enoyl-[acp]. (3R)-3-Hydroxyhexanoyl-[acyl-carrier protein] <=> trans-Hex-2-enoyl-[acp] + H2O (R04954, EC 2.3.1.-). Catalysed by fatty acid synthase, bacteria type: K0O62_20285.
Step 8: trans-Hex-2-enoyl-[acp] <=> Hexanoyl-[acp]. Hexanoyl-[acp] + NAD+ <=> trans-Hex-2-enoyl-[acp] + NADH + H+ (R04955, EC 2.3.1.-). Catalysed by fatty acid synthase, bacteria type: K0O62_20285.
Step 9: Hexanoyl-[acp] + Malonyl-[acyl-carrier protein] <=> 3-Oxooctanoyl-[acp]. Hexanoyl-[acp] + Malonyl-[acyl-carrier protein] <=> 3-Oxooctanoyl-[acp] + CO2 + Acyl-carrier protein (R04957, EC 2.3.1.-). Catalysed by fatty acid synthase, bacteria type: K0O62_20285.
Step 10: 3-Oxooctanoyl-[acp] <=> (3R)-3-Hydroxyoctanoyl-[acyl-carrier protein]. (3R)-3-Hydroxyoctanoyl-[acyl-carrier protein] + NADP+ <=> 3-Oxooctanoyl-[acp] + NADPH + H+ (R04536, EC 1.1.1.100, 2.3.1.-). Catalysed by 3-oxoacyl-[acyl-carrier protein] reductase: K0O62_00670, K0O62_02000, fabG, K0O62_02575, K0O62_04945, K0O62_06785, K0O62_10265, K0O62_10280, K0O62_12200, K0O62_14950, K0O62_15850, K0O62_24505, K0O62_25280; fatty acid synthase, bacteria type: K0O62_20285.
Step 11: (3R)-3-Hydroxyoctanoyl-[acyl-carrier protein] <=> trans-Oct-2-enoyl-[acp]. (3R)-3-Hydroxyoctanoyl-[acyl-carrier protein] <=> trans-Oct-2-enoyl-[acp] + H2O (R04537, EC 2.3.1.-). Catalysed by fatty acid synthase, bacteria type: K0O62_20285.
Step 12: trans-Oct-2-enoyl-[acp] <=> Octanoyl-[acp]. Octanoyl-[acp] + NAD+ <=> trans-Oct-2-enoyl-[acp] + NADH + H+ (R04958, EC 2.3.1.-). Catalysed by fatty acid synthase, bacteria type: K0O62_20285.
Step 13: Octanoyl-[acp] + Malonyl-[acyl-carrier protein] <=> 3-Oxodecanoyl-[acp]. Octanoyl-[acp] + Malonyl-[acyl-carrier protein] <=> 3-Oxodecanoyl-[acp] + CO2 + Acyl-carrier protein (R04960, EC 2.3.1.-). Catalysed by fatty acid synthase, bacteria type: K0O62_20285.
Step 14: 3-Oxodecanoyl-[acp] <=> (3R)-3-Hydroxydecanoyl-[acyl-carrier protein]. (3R)-3-Hydroxydecanoyl-[acyl-carrier protein] + NADP+ <=> 3-Oxodecanoyl-[acp] + NADPH (R04534, EC 1.1.1.100, 2.3.1.-). Catalysed by 3-oxoacyl-[acyl-carrier protein] reductase: K0O62_00670, K0O62_02000, fabG, K0O62_02575, K0O62_04945, K0O62_06785, K0O62_10265, K0O62_10280, K0O62_12200, K0O62_14950, K0O62_15850, K0O62_24505, K0O62_25280; fatty acid synthase, bacteria type: K0O62_20285.
Step 15: (3R)-3-Hydroxydecanoyl-[acyl-carrier protein] <=> trans-Dec-2-enoyl-[acp]. (3R)-3-Hydroxydecanoyl-[acyl-carrier protein] <=> trans-Dec-2-enoyl-[acp] + H2O (R04535, EC 2.3.1.-). Catalysed by fatty acid synthase, bacteria type: K0O62_20285.
Step 16: trans-Dec-2-enoyl-[acp] <=> Decanoyl-[acp]. Decanoyl-[acp] + NAD+ <=> trans-Dec-2-enoyl-[acp] + NADH + H+ (R04961, EC 2.3.1.-). Catalysed by fatty acid synthase, bacteria type: K0O62_20285.
Step 17: Decanoyl-[acp] + Malonyl-[acyl-carrier protein] <=> 3-Oxododecanoyl-[acp]. Decanoyl-[acp] + Malonyl-[acyl-carrier protein] <=> 3-Oxododecanoyl-[acp] + CO2 + Acyl-carrier protein (R04963, EC 2.3.1.-). Catalysed by fatty acid synthase, bacteria type: K0O62_20285.
Step 18: 3-Oxododecanoyl-[acp] <=> (3R)-3-Hydroxydodecanoyl-[acyl-carrier protein]. (3R)-3-Hydroxydodecanoyl-[acyl-carrier protein] + NADP+ <=> 3-Oxododecanoyl-[acp] + NADPH + H+ (R04964, EC 1.1.1.100, 2.3.1.-). Catalysed by 3-oxoacyl-[acyl-carrier protein] reductase: K0O62_00670, K0O62_02000, fabG, K0O62_02575, K0O62_04945, K0O62_06785, K0O62_10265, K0O62_10280, K0O62_12200, K0O62_14950, K0O62_15850, K0O62_24505, K0O62_25280; fatty acid synthase, bacteria type: K0O62_20285.
Step 19: (3R)-3-Hydroxydodecanoyl-[acyl-carrier protein] <=> trans-Dodec-2-enoyl-[acp]. (3R)-3-Hydroxydodecanoyl-[acyl-carrier protein] <=> trans-Dodec-2-enoyl-[acp] + H2O (R04965, EC 2.3.1.-). Catalysed by fatty acid synthase, bacteria type: K0O62_20285.
Step 20: trans-Dodec-2-enoyl-[acp] <=> Dodecanoyl-[acyl-carrier protein]. Dodecanoyl-[acyl-carrier protein] + NAD+ <=> trans-Dodec-2-enoyl-[acp] + NADH + H+ (R04724, EC 2.3.1.-). Catalysed by fatty acid synthase, bacteria type: K0O62_20285.
Step 21: Dodecanoyl-[acyl-carrier protein] + Malonyl-[acyl-carrier protein] <=> 3-Oxotetradecanoyl-[acp]. Dodecanoyl-[acyl-carrier protein] + Malonyl-[acyl-carrier protein] <=> 3-Oxotetradecanoyl-[acp] + CO2 + Acyl-carrier protein (R04726, EC 2.3.1.-). Catalysed by fatty acid synthase, bacteria type: K0O62_20285.
Step 22: 3-Oxotetradecanoyl-[acp] <=> (3R)-3-Hydroxytetradecanoyl-[acyl-carrier protein]. (3R)-3-Hydroxytetradecanoyl-[acyl-carrier protein] + NADP+ <=> 3-Oxotetradecanoyl-[acp] + NADPH + H+ (R04566, EC 1.1.1.100, 2.3.1.-). Catalysed by 3-oxoacyl-[acyl-carrier protein] reductase: K0O62_00670, K0O62_02000, fabG, K0O62_02575, K0O62_04945, K0O62_06785, K0O62_10265, K0O62_10280, K0O62_12200, K0O62_14950, K0O62_15850, K0O62_24505, K0O62_25280; fatty acid synthase, bacteria type: K0O62_20285.
Step 23: (3R)-3-Hydroxytetradecanoyl-[acyl-carrier protein] <=> trans-Tetradec-2-enoyl-[acp]. (3R)-3-Hydroxytetradecanoyl-[acyl-carrier protein] <=> trans-Tetradec-2-enoyl-[acp] + H2O (R04568, EC 2.3.1.-). Catalysed by fatty acid synthase, bacteria type: K0O62_20285.
Step 24: trans-Tetradec-2-enoyl-[acp] <=> Tetradecanoyl-[acp]. Tetradecanoyl-[acp] + NAD+ <=> trans-Tetradec-2-enoyl-[acp] + NADH + H+ (R04966, EC 2.3.1.-). Catalysed by fatty acid synthase, bacteria type: K0O62_20285.
Step 25: Tetradecanoyl-[acp] + Malonyl-[acyl-carrier protein] <=> 3-Oxohexadecanoyl-[acp]. Tetradecanoyl-[acp] + Malonyl-[acyl-carrier protein] <=> 3-Oxohexadecanoyl-[acp] + CO2 + Acyl-carrier protein (R04968, EC 2.3.1.-). Catalysed by fatty acid synthase, bacteria type: K0O62_20285.
Step 26: 3-Oxohexadecanoyl-[acp] <=> (3R)-3-Hydroxypalmitoyl-[acyl-carrier protein]. (3R)-3-Hydroxypalmitoyl-[acyl-carrier protein] + NADP+ <=> 3-Oxohexadecanoyl-[acp] + NADPH + H+ (R04543, EC 1.1.1.100, 2.3.1.-). Catalysed by 3-oxoacyl-[acyl-carrier protein] reductase: K0O62_00670, K0O62_02000, fabG, K0O62_02575, K0O62_04945, K0O62_06785, K0O62_10265, K0O62_10280, K0O62_12200, K0O62_14950, K0O62_15850, K0O62_24505, K0O62_25280; fatty acid synthase, bacteria type: K0O62_20285.
Step 27: (3R)-3-Hydroxypalmitoyl-[acyl-carrier protein] <=> trans-Hexadec-2-enoyl-[acp]. (3R)-3-Hydroxypalmitoyl-[acyl-carrier protein] <=> trans-Hexadec-2-enoyl-[acp] + H2O (R04544, EC 2.3.1.-). Catalysed by fatty acid synthase, bacteria type: K0O62_20285.
Step 28: trans-Hexadec-2-enoyl-[acp] <=> Hexadecanoyl-[acp]. Hexadecanoyl-[acp] + NAD+ <=> trans-Hexadec-2-enoyl-[acp] + NADH + H+ (R04969, EC 2.3.1.-). Catalysed by fatty acid synthase, bacteria type: K0O62_20285.

## beta-Oxidation (module M00087, complete in this genome)
Step 1: Palmitoyl-CoA <=> trans-Hexadec-2-enoyl-CoA. Palmitoyl-CoA + FAD <=> trans-Hexadec-2-enoyl-CoA + FADH2 (R01279, EC 1.3.3.6, 1.3.8.7, 1.3.8.8). Catalysed by acyl-CoA oxidase: K0O62_18715; acyl-CoA dehydrogenase: K0O62_01260, K0O62_01885, K0O62_05725, K0O62_05760, K0O62_09000, K0O62_09060, K0O62_12830, K0O62_15895, K0O62_19070, K0O62_20585, K0O62_20615, K0O62_20635, K0O62_23545, K0O62_27280; long-chain-acyl-CoA dehydrogenase: K0O62_16540, K0O62_22205.
Step 2: trans-Hexadec-2-enoyl-CoA <=> (S)-3-Hydroxyhexadecanoyl-CoA. (S)-3-Hydroxyhexadecanoyl-CoA <=> trans-Hexadec-2-enoyl-CoA + H2O (R04738, EC 4.2.1.17). Catalysed by enoyl-CoA hydratase: K0O62_05765, K0O62_10455, K0O62_13715, K0O62_19980, K0O62_22810; 3-hydroxyacyl-CoA dehydrogenase / enoyl-CoA hydratase / 3-hydroxybutyryl-CoA epimerase: K0O62_05025, K0O62_24485.
Step 3: (S)-3-Hydroxyhexadecanoyl-CoA <=> 3-Oxopalmitoyl-CoA. (S)-3-Hydroxyhexadecanoyl-CoA + NAD+ <=> 3-Oxopalmitoyl-CoA + NADH + H+ (R04737, EC 1.1.1.35). Catalysed by 3-hydroxyacyl-CoA dehydrogenase / enoyl-CoA hydratase / 3-hydroxybutyryl-CoA epimerase: K0O62_05025, K0O62_24485.
Step 4: 3-Oxopalmitoyl-CoA <=> Tetradecanoyl-CoA + Acetyl-CoA. Tetradecanoyl-CoA + Acetyl-CoA <=> CoA + 3-Oxopalmitoyl-CoA (R03991, EC 2.3.1.16). Catalysed by acetyl-CoA acyltransferase: K0O62_05555, K0O62_25755, K0O62_25830, K0O62_13075, K0O62_20620, K0O62_22215, K0O62_22860.
Step 5: Tetradecanoyl-CoA <=> trans-Tetradec-2-enoyl-CoA. Tetradecanoyl-CoA + FAD <=> trans-Tetradec-2-enoyl-CoA + FADH2 (R03990, EC 1.3.3.6, 1.3.8.7, 1.3.8.8). Catalysed by acyl-CoA oxidase: K0O62_18715; acyl-CoA dehydrogenase: K0O62_01260, K0O62_01885, K0O62_05725, K0O62_05760, K0O62_09000, K0O62_09060, K0O62_12830, K0O62_15895, K0O62_19070, K0O62_20585, K0O62_20615, K0O62_20635, K0O62_23545, K0O62_27280; long-chain-acyl-CoA dehydrogenase: K0O62_16540, K0O62_22205.
Step 6: trans-Tetradec-2-enoyl-CoA <=> (S)-3-Hydroxytetradecanoyl-CoA. (S)-3-Hydroxytetradecanoyl-CoA <=> trans-Tetradec-2-enoyl-CoA + H2O (R04740, EC 4.2.1.17). Catalysed by enoyl-CoA hydratase: K0O62_05765, K0O62_10455, K0O62_13715, K0O62_19980, K0O62_22810; 3-hydroxyacyl-CoA dehydrogenase / enoyl-CoA hydratase / 3-hydroxybutyryl-CoA epimerase: K0O62_05025, K0O62_24485.
Step 7: (S)-3-Hydroxytetradecanoyl-CoA <=> 3-Oxotetradecanoyl-CoA. (S)-3-Hydroxytetradecanoyl-CoA + NAD+ <=> 3-Oxotetradecanoyl-CoA + NADH (R04739, EC 1.1.1.35). Catalysed by 3-hydroxyacyl-CoA dehydrogenase / enoyl-CoA hydratase / 3-hydroxybutyryl-CoA epimerase: K0O62_05025, K0O62_24485.
Step 8: 3-Oxotetradecanoyl-CoA <=> Lauroyl-CoA + Acetyl-CoA. Lauroyl-CoA + Acetyl-CoA <=> CoA + 3-Oxotetradecanoyl-CoA (R03858, EC 2.3.1.16). Catalysed by acetyl-CoA acyltransferase: K0O62_05555, K0O62_25755, K0O62_25830, K0O62_13075, K0O62_20620, K0O62_22215, K0O62_22860.
Step 9: Lauroyl-CoA <=> 2-trans-Dodecenoyl-CoA. Lauroyl-CoA + FAD <=> 2-trans-Dodecenoyl-CoA + FADH2 (R03857, EC 1.3.3.6, 1.3.8.7, 1.3.8.8). Catalysed by acyl-CoA oxidase: K0O62_18715; acyl-CoA dehydrogenase: K0O62_01260, K0O62_01885, K0O62_05725, K0O62_05760, K0O62_09000, K0O62_09060, K0O62_12830, K0O62_15895, K0O62_19070, K0O62_20585, K0O62_20615, K0O62_20635, K0O62_23545, K0O62_27280; long-chain-acyl-CoA dehydrogenase: K0O62_16540, K0O62_22205.
Step 10: 2-trans-Dodecenoyl-CoA <=> (S)-3-Hydroxydodecanoyl-CoA. (S)-3-Hydroxydodecanoyl-CoA <=> 2-trans-Dodecenoyl-CoA + H2O (R04170, EC 4.2.1.17). Catalysed by enoyl-CoA hydratase: K0O62_05765, K0O62_10455, K0O62_13715, K0O62_19980, K0O62_22810; 3-hydroxyacyl-CoA dehydrogenase / enoyl-CoA hydratase / 3-hydroxybutyryl-CoA epimerase: K0O62_05025, K0O62_24485.
Step 11: (S)-3-Hydroxydodecanoyl-CoA <=> 3-Oxododecanoyl-CoA. (S)-3-Hydroxydodecanoyl-CoA + NAD+ <=> 3-Oxododecanoyl-CoA + NADH + H+ (R04741, EC 1.1.1.35). Catalysed by 3-hydroxyacyl-CoA dehydrogenase / enoyl-CoA hydratase / 3-hydroxybutyryl-CoA epimerase: K0O62_05025, K0O62_24485.
Step 12: 3-Oxododecanoyl-CoA <=> Decanoyl-CoA + Acetyl-CoA. Decanoyl-CoA + Acetyl-CoA <=> CoA + 3-Oxododecanoyl-CoA (R04742, EC 2.3.1.16). Catalysed by acetyl-CoA acyltransferase: K0O62_05555, K0O62_25755, K0O62_25830, K0O62_13075, K0O62_20620, K0O62_22215, K0O62_22860.
Step 13: Decanoyl-CoA <=> trans-Dec-2-enoyl-CoA. Decanoyl-CoA + FAD <=> trans-Dec-2-enoyl-CoA + FADH2 (R04754, EC 1.3.3.6, 1.3.8.7, 1.3.8.8). Catalysed by acyl-CoA oxidase: K0O62_18715; acyl-CoA dehydrogenase: K0O62_01260, K0O62_01885, K0O62_05725, K0O62_05760, K0O62_09000, K0O62_09060, K0O62_12830, K0O62_15895, K0O62_19070, K0O62_20585, K0O62_20615, K0O62_20635, K0O62_23545, K0O62_27280; long-chain-acyl-CoA dehydrogenase: K0O62_16540, K0O62_22205.
Step 14: trans-Dec-2-enoyl-CoA <=> (S)-Hydroxydecanoyl-CoA. (S)-Hydroxydecanoyl-CoA <=> trans-Dec-2-enoyl-CoA + H2O (R04744, EC 4.2.1.17). Catalysed by enoyl-CoA hydratase: K0O62_05765, K0O62_10455, K0O62_13715, K0O62_19980, K0O62_22810; 3-hydroxyacyl-CoA dehydrogenase / enoyl-CoA hydratase / 3-hydroxybutyryl-CoA epimerase: K0O62_05025, K0O62_24485.
Step 15: (S)-Hydroxydecanoyl-CoA <=> 3-Oxodecanoyl-CoA. Reaction R04743. No gene is listed for this step.
Step 16: 3-Oxodecanoyl-CoA <=> Octanoyl-CoA + Acetyl-CoA. Octanoyl-CoA + Acetyl-CoA <=> CoA + 3-Oxodecanoyl-CoA (R03778, EC 2.3.1.16). Catalysed by acetyl-CoA acyltransferase: K0O62_05555, K0O62_25755, K0O62_25830, K0O62_13075, K0O62_20620, K0O62_22215, K0O62_22860.
Step 17: Octanoyl-CoA <=> trans-Oct-2-enoyl-CoA. Octanoyl-CoA + FAD <=> trans-Oct-2-enoyl-CoA + FADH2 (R03777, EC 1.3.3.6, 1.3.8.7, 1.3.8.8). Catalysed by acyl-CoA oxidase: K0O62_18715; acyl-CoA dehydrogenase: K0O62_01260, K0O62_01885, K0O62_05725, K0O62_05760, K0O62_09000, K0O62_09060, K0O62_12830, K0O62_15895, K0O62_19070, K0O62_20585, K0O62_20615, K0O62_20635, K0O62_23545, K0O62_27280; long-chain-acyl-CoA dehydrogenase: K0O62_16540, K0O62_22205.
Step 18: trans-Oct-2-enoyl-CoA <=> (S)-3-Hydroxyoctanoyl-CoA. (S)-3-Hydroxyoctanoyl-CoA <=> trans-Oct-2-enoyl-CoA + H2O (R04746, EC 4.2.1.17). Catalysed by enoyl-CoA hydratase: K0O62_05765, K0O62_10455, K0O62_13715, K0O62_19980, K0O62_22810; 3-hydroxyacyl-CoA dehydrogenase / enoyl-CoA hydratase / 3-hydroxybutyryl-CoA epimerase: K0O62_05025, K0O62_24485.
Step 19: (S)-3-Hydroxyoctanoyl-CoA <=> 3-Oxooctanoyl-CoA. (S)-3-Hydroxyoctanoyl-CoA + NAD+ <=> 3-Oxooctanoyl-CoA + NADH + H+ (R04745, EC 1.1.1.35). Catalysed by 3-hydroxyacyl-CoA dehydrogenase / enoyl-CoA hydratase / 3-hydroxybutyryl-CoA epimerase: K0O62_05025, K0O62_24485.
Step 20: 3-Oxooctanoyl-CoA <=> Hexanoyl-CoA + Acetyl-CoA. Hexanoyl-CoA + Acetyl-CoA <=> CoA + 3-Oxooctanoyl-CoA (R04747, EC 2.3.1.16). Catalysed by acetyl-CoA acyltransferase: K0O62_05555, K0O62_25755, K0O62_25830, K0O62_13075, K0O62_20620, K0O62_22215, K0O62_22860.
Step 21: Hexanoyl-CoA <=> trans-Hex-2-enoyl-CoA. Hexanoyl-CoA + FAD <=> trans-Hex-2-enoyl-CoA + FADH2 (R04751, EC 1.3.3.6, 1.3.8.7, 1.3.8.8). Catalysed by acyl-CoA oxidase: K0O62_18715; acyl-CoA dehydrogenase: K0O62_01260, K0O62_01885, K0O62_05725, K0O62_05760, K0O62_09000, K0O62_09060, K0O62_12830, K0O62_15895, K0O62_19070, K0O62_20585, K0O62_20615, K0O62_20635, K0O62_23545, K0O62_27280; long-chain-acyl-CoA dehydrogenase: K0O62_16540, K0O62_22205.
Step 22: trans-Hex-2-enoyl-CoA <=> (S)-Hydroxyhexanoyl-CoA. (S)-Hydroxyhexanoyl-CoA <=> trans-Hex-2-enoyl-CoA + H2O (R04749, EC 4.2.1.17). Catalysed by enoyl-CoA hydratase: K0O62_05765, K0O62_10455, K0O62_13715, K0O62_19980, K0O62_22810; 3-hydroxyacyl-CoA dehydrogenase / enoyl-CoA hydratase / 3-hydroxybutyryl-CoA epimerase: K0O62_05025, K0O62_24485.
Step 23: (S)-Hydroxyhexanoyl-CoA <=> 3-Oxohexanoyl-CoA. (S)-Hydroxyhexanoyl-CoA + NAD+ <=> 3-Oxohexanoyl-CoA + NADH + H+ (R04748, EC 1.1.1.35). Catalysed by 3-hydroxyacyl-CoA dehydrogenase / enoyl-CoA hydratase / 3-hydroxybutyryl-CoA epimerase: K0O62_05025, K0O62_24485.
Step 24: 3-Oxohexanoyl-CoA <=> Butanoyl-CoA + Acetyl-CoA. Acetyl-CoA + Butanoyl-CoA <=> CoA + 3-Oxohexanoyl-CoA (R01177, EC 2.3.1.16, 2.3.1.9). Catalysed by acetyl-CoA C-acetyltransferase: K0O62_02005, K0O62_05030, K0O62_05555, K0O62_09700, K0O62_09795, K0O62_16075, K0O62_21040, K0O62_22785, K0O62_23660, K0O62_24060, K0O62_24490, K0O62_25350, K0O62_25755, K0O62_25830, K0O62_27310; acetyl-CoA acyltransferase: K0O62_05555, K0O62_25755, K0O62_25830, K0O62_13075, K0O62_20620, K0O62_22215, K0O62_22860.
Step 25: Butanoyl-CoA <=> Crotonoyl-CoA. Butanoyl-CoA + FAD <=> FADH2 + Crotonoyl-CoA (R01175, EC 1.3.3.6, 1.3.8.7). Catalysed by acyl-CoA oxidase: K0O62_18715; acyl-CoA dehydrogenase: K0O62_01260, K0O62_01885, K0O62_05725, K0O62_05760, K0O62_09000, K0O62_09060, K0O62_12830, K0O62_15895, K0O62_19070, K0O62_20585, K0O62_20615, K0O62_20635, K0O62_23545, K0O62_27280.
Step 26: Crotonoyl-CoA <=> (S)-3-Hydroxybutanoyl-CoA. (S)-3-Hydroxybutanoyl-CoA <=> Crotonoyl-CoA + H2O (R03026, EC 4.2.1.17). Catalysed by enoyl-CoA hydratase: K0O62_05765, K0O62_10455, K0O62_13715, K0O62_19980, K0O62_22810; 3-hydroxyacyl-CoA dehydrogenase / enoyl-CoA hydratase / 3-hydroxybutyryl-CoA epimerase: K0O62_05025, K0O62_24485.
Step 27: (S)-3-Hydroxybutanoyl-CoA <=> Acetoacetyl-CoA. (S)-3-Hydroxybutanoyl-CoA + NAD+ <=> Acetoacetyl-CoA + NADH + H+ (R01975, EC 1.1.1.35). Catalysed by 3-hydroxyacyl-CoA dehydrogenase / enoyl-CoA hydratase / 3-hydroxybutyryl-CoA epimerase: K0O62_05025, K0O62_24485.
Step 28: Acetoacetyl-CoA <=> Acetyl-CoA. 2 Acetyl-CoA <=> CoA + Acetoacetyl-CoA (R00238, EC 2.3.1.16, 2.3.1.9). Catalysed by acetyl-CoA C-acetyltransferase: K0O62_02005, K0O62_05030, K0O62_05555, K0O62_09700, K0O62_09795, K0O62_16075, K0O62_21040, K0O62_22785, K0O62_23660, K0O62_24060, K0O62_24490, K0O62_25350, K0O62_25755, K0O62_25830, K0O62_27310; acetyl-CoA acyltransferase: K0O62_05555, K0O62_25755, K0O62_25830, K0O62_13075, K0O62_20620, K0O62_22215, K0O62_22860.

## Citrate cycle (TCA cycle, Krebs cycle) (module M00009, complete in this genome)
Step 1: Acetyl-CoA + Oxaloacetate <=> Citrate. Citrate + CoA <=> Acetyl-CoA + H2O + Oxaloacetate (R00351, EC 2.3.3.1). Catalysed by citrate synthase: K0O62_24230, K0O62_24250.
Step 2: Citrate <=> Isocitrate. Citrate <=> cis-Aconitate + H2O (R01325, EC 4.2.1.3). Catalysed by aconitate hydratase A / 2-methylisocitrate dehydratase: acnA (K0O62_13735). Then: Isocitrate <=> cis-Aconitate + H2O (R01900, EC 4.2.1.3). Catalysed by aconitate hydratase A / 2-methylisocitrate dehydratase: acnA. Alternatively: Citrate <=> Isocitrate (R01324, EC 4.2.1.3). Catalysed by aconitate hydratase A / 2-methylisocitrate dehydratase: acnA.
Step 3: Isocitrate <=> 2-Oxoglutarate. Isocitrate + NADP+ <=> Oxalosuccinate + NADPH + H+ (R01899, EC 1.1.1.42). Catalysed by isocitrate dehydrogenase: K0O62_07305. Then: Oxalosuccinate <=> 2-Oxoglutarate + CO2 (R00268, EC 1.1.1.42). Catalysed by isocitrate dehydrogenase: K0O62_07305. Alternatively: Isocitrate + NADP+ <=> 2-Oxoglutarate + CO2 + NADPH + H+ (R00267, EC 1.1.1.42). Catalysed by isocitrate dehydrogenase: K0O62_07305.
Step 4: 2-Oxoglutarate + Enzyme N6-(lipoyl)lysine => [Dihydrolipoyllysine-residue succinyltransferase] S-succinyldihydrolipoyllysine. 2-Oxoglutarate + Thiamin diphosphate <=> 3-Carboxy-1-hydroxypropyl-ThPP + CO2 (R00621, EC 1.2.4.2). Catalysed by multifunctional 2-oxoglutarate metabolism enzyme: K0O62_21625. Then: 3-Carboxy-1-hydroxypropyl-ThPP + Enzyme N6-(lipoyl)lysine <=> [Dihydrolipoyllysine-residue succinyltransferase] S-succinyldihydrolipoyllysine + Thiamin diphosphate (R03316, EC 1.2.4.2). Catalysed by multifunctional 2-oxoglutarate metabolism enzyme: K0O62_21625. Alternatively: 2-Oxoglutarate + Enzyme N6-(lipoyl)lysine <=> [Dihydrolipoyllysine-residue succinyltransferase] S-succinyldihydrolipoyllysine + CO2 (R01700, EC 1.2.4.2). Catalysed by multifunctional 2-oxoglutarate metabolism enzyme: K0O62_21625.
Step 5: [Dihydrolipoyllysine-residue succinyltransferase] S-succinyldihydrolipoyllysine => Succinyl-CoA + Enzyme N6-(dihydrolipoyl)lysine. Succinyl-CoA + Enzyme N6-(dihydrolipoyl)lysine <=> CoA + [Dihydrolipoyllysine-residue succinyltransferase] S-succinyldihydrolipoyllysine (R02570, EC 2.3.1.61). Catalysed by multifunctional 2-oxoglutarate metabolism enzyme: K0O62_21625.
Step 6: Enzyme N6-(dihydrolipoyl)lysine <=> Enzyme N6-(lipoyl)lysine. Enzyme N6-(dihydrolipoyl)lysine + NAD+ <=> Enzyme N6-(lipoyl)lysine + NADH + H+ (R07618, EC 1.8.1.4). Catalysed by dihydrolipoyl dehydrogenase: lpdA (K0O62_03325), lpdA (K0O62_04120).
Alternative to steps 4-5: 2-Oxoglutarate <=> Succinyl-CoA. 2 Reduced ferredoxin + Succinyl-CoA + CO2 + 2 H+ <=> 2 Oxidized ferredoxin + 2-Oxoglutarate + CoA (R01197, EC 1.2.7.11, 1.2.7.3). Catalysed by 2-oxoglutarate/2-oxoacid ferredoxin oxidoreductase subunit alpha: K0O62_19535; 2-oxoglutarate/2-oxoacid ferredoxin oxidoreductase subunit beta: K0O62_19530.
Step 7: Succinyl-CoA <=> Succinate. ATP + Succinate + CoA <=> ADP + Orthophosphate + Succinyl-CoA (R00405, EC 6.2.1.5). Catalysed by succinyl-CoA synthetase alpha subunit: sucD (K0O62_23680); succinyl-CoA synthetase beta subunit: sucC (K0O62_23685).
Step 8: Succinate <=> Fumarate. Quinone + Succinate <=> Hydroquinone + Fumarate (R02164, EC 1.3.5.1). Catalysed by succinate dehydrogenase flavoprotein subunit: K0O62_02080, sdhA (K0O62_07405), K0O62_21245; succinate dehydrogenase iron-sulfur subunit: K0O62_02075, K0O62_07400, K0O62_21240; succinate dehydrogenase cytochrome b subunit: sdhC (K0O62_07415), K0O62_21250; succinate dehydrogenase membrane anchor subunit: K0O62_07410.
Step 9: Fumarate <=> (S)-Malate. (S)-Malate <=> Fumarate + H2O (R01082, EC 4.2.1.2). Catalysed by fumarate hydratase, class II: K0O62_22455.
Step 10: (S)-Malate <=> Oxaloacetate. (S)-Malate + Quinone <=> Oxaloacetate + Hydroquinone (R00361, EC 1.1.5.4). Catalysed by malate dehydrogenase (quinone): mqo (K0O62_11780), mqo (K0O62_17550).

## De novo purine biosynthesis, PRPP + glutamine => IMP (module M00048, complete in this genome)
Step 1: 5-Phospho-alpha-D-ribose 1-diphosphate + L-Glutamine <=> 5-Phosphoribosylamine. 5-Phosphoribosylamine + Diphosphate + L-Glutamate <=> L-Glutamine + 5-Phospho-alpha-D-ribose 1-diphosphate + H2O (R01072, EC 2.4.2.14). Catalysed by amidophosphoribosyltransferase: purF (K0O62_24860).
Step 2: 5-Phosphoribosylamine <=> 5'-Phosphoribosylglycinamide. ATP + 5-Phosphoribosylamine + Glycine <=> ADP + Orthophosphate + 5'-Phosphoribosylglycinamide (R04144, EC 6.3.4.13). Catalysed by phosphoribosylamine---glycine ligase: purD (K0O62_25020).
Step 3: 5'-Phosphoribosylglycinamide <=> 5'-Phosphoribosyl-N-formylglycinamide. 10-Formyltetrahydrofolate + 5'-Phosphoribosylglycinamide <=> Tetrahydrofolate + 5'-Phosphoribosyl-N-formylglycinamide (R04325, EC 2.1.2.2). Catalysed by phosphoribosylglycinamide formyltransferase 1: purN (K0O62_23630). Alternatively: Formate + ATP + 5'-Phosphoribosylglycinamide <=> ADP + Orthophosphate + 5'-Phosphoribosyl-N-formylglycinamide (R06974, EC 6.3.1.21). Catalysed by phosphoribosylglycinamide formyltransferase 2: purT (K0O62_03605), purT (K0O62_22790).
Step 4: 5'-Phosphoribosyl-N-formylglycinamide <=> 2-(Formamido)-N1-(5'-phosphoribosyl)acetamidine. ATP + 5'-Phosphoribosyl-N-formylglycinamide + L-Glutamine + H2O <=> ADP + Orthophosphate + 2-(Formamido)-N1-(5'-phosphoribosyl)acetamidine + L-Glutamate (R04463, EC 6.3.5.3). Catalysed by phosphoribosylformylglycinamidine synthase subunit PurS: purS (K0O62_24920); phosphoribosylformylglycinamidine synthase subunit PurQ / glutaminase: purQ (K0O62_24915); phosphoribosylformylglycinamidine synthase subunit PurL: purL (K0O62_24880).
Step 5: 2-(Formamido)-N1-(5'-phosphoribosyl)acetamidine <=> Aminoimidazole ribotide. ATP + 2-(Formamido)-N1-(5'-phosphoribosyl)acetamidine <=> ADP + Orthophosphate + Aminoimidazole ribotide (R04208, EC 6.3.3.1). Catalysed by phosphoribosylformylglycinamidine cyclo-ligase: purM (K0O62_24850).
Step 6: Aminoimidazole ribotide <=> 5-Carboxyamino-1-(5-phospho-D-ribosyl)imidazole. ATP + Aminoimidazole ribotide + HCO3- <=> ADP + Orthophosphate + 5-Carboxyamino-1-(5-phospho-D-ribosyl)imidazole (R07404, EC 6.3.4.18). Catalysed by 5-(carboxyamino)imidazole ribonucleotide synthase: K0O62_07900.
Step 7: 5-Carboxyamino-1-(5-phospho-D-ribosyl)imidazole <=> 1-(5-Phospho-D-ribosyl)-5-amino-4-imidazolecarboxylate (R07405, EC 5.4.99.18). Catalysed by 5-(carboxyamino)imidazole ribonucleotide mutase: purE (K0O62_07905).
Step 8: 1-(5-Phospho-D-ribosyl)-5-amino-4-imidazolecarboxylate <=> 1-(5'-Phosphoribosyl)-5-amino-4-(N-succinocarboxamide)-imidazole. ATP + 1-(5-Phospho-D-ribosyl)-5-amino-4-imidazolecarboxylate + L-Aspartate <=> ADP + Orthophosphate + 1-(5'-Phosphoribosyl)-5-amino-4-(N-succinocarboxamide)-imidazole (R04591, EC 6.3.2.6). Catalysed by phosphoribosylaminoimidazole-succinocarboxamide synthase: K0O62_24975.
Step 9: 1-(5'-Phosphoribosyl)-5-amino-4-(N-succinocarboxamide)-imidazole <=> 1-(5'-Phosphoribosyl)-5-amino-4-imidazolecarboxamide. 1-(5'-Phosphoribosyl)-5-amino-4-(N-succinocarboxamide)-imidazole <=> Fumarate + 1-(5'-Phosphoribosyl)-5-amino-4-imidazolecarboxamide (R04559, EC 4.3.2.2). Catalysed by adenylosuccinate lyase: purB (K0O62_25000).
Step 10: 1-(5'-Phosphoribosyl)-5-amino-4-imidazolecarboxamide <=> 1-(5'-Phosphoribosyl)-5-formamido-4-imidazolecarboxamide. 10-Formyltetrahydrofolate + 1-(5'-Phosphoribosyl)-5-amino-4-imidazolecarboxamide <=> Tetrahydrofolate + 1-(5'-Phosphoribosyl)-5-formamido-4-imidazolecarboxamide (R04560, EC 2.1.2.3). Catalysed by phosphoribosylaminoimidazolecarboxamide formyltransferase / IMP cyclohydrolase: purH (K0O62_23625).
Step 11: 1-(5'-Phosphoribosyl)-5-formamido-4-imidazolecarboxamide <=> IMP. IMP + H2O <=> 1-(5'-Phosphoribosyl)-5-formamido-4-imidazolecarboxamide (R01127, EC 3.5.4.10). Catalysed by phosphoribosylaminoimidazolecarboxamide formyltransferase / IMP cyclohydrolase: purH.

## Pentose phosphate pathway (Pentose phosphate cycle) (module M00004, complete in this genome)
Step 1: beta-D-Glucose 6-phosphate <=> D-Glucono-1,5-lactone 6-phosphate. beta-D-Glucose 6-phosphate + NADP+ <=> D-Glucono-1,5-lactone 6-phosphate + NADPH + H+ (R02736, EC 1.1.1.363, 1.1.1.49). Catalysed by glucose-6-phosphate 1-dehydrogenase: zwf (K0O62_03115), zwf (K0O62_13545). Alternatively: beta-D-Glucose 6-phosphate + NAD+ <=> D-Glucono-1,5-lactone 6-phosphate + NADH + H+ (R10907, EC 1.1.1.363). Catalysed by glucose-6-phosphate 1-dehydrogenase: zwf.
Step 2: D-Glucono-1,5-lactone 6-phosphate <=> 6-Phospho-D-gluconate. D-Glucono-1,5-lactone 6-phosphate + H2O <=> 6-Phospho-D-gluconate (R02035, EC 3.1.1.31). Catalysed by 6-phosphogluconolactonase: pgl (K0O62_13535).
Step 3: 6-Phospho-D-gluconate <=> D-Ribulose 5-phosphate. 6-Phospho-D-gluconate + NADP+ <=> D-Ribulose 5-phosphate + CO2 + NADPH + H+ (R01528, EC 1.1.1.44). Catalysed by 6-phosphogluconate dehydrogenase: gnd (K0O62_05595), gndA (K0O62_16170), gnd (K0O62_28575). Alternatively: 6-Phospho-D-gluconate + NAD+ <=> D-Ribulose 5-phosphate + CO2 + NADH + H+ (R10221, EC 1.1.1.343). Catalysed by 6-phosphogluconate dehydrogenase: gnd, gndA.
Step 4: D-Ribulose 5-phosphate <=> D-Xylulose 5-phosphate (R01529, EC 5.1.3.1). Catalysed by ribulose-phosphate 3-epimerase: rpe (K0O62_13335).
Step 5: From the product of step 3: D-Ribulose 5-phosphate <=> D-Ribose 5-phosphate. D-Ribose 5-phosphate <=> D-Ribulose 5-phosphate (R01056, EC 5.3.1.6). Catalysed by ribose 5-phosphate isomerase B: K0O62_19775.
Step 6: D-Ribose 5-phosphate + D-Xylulose 5-phosphate <=> Sedoheptulose 7-phosphate + D-Glyceraldehyde 3-phosphate. Sedoheptulose 7-phosphate + D-Glyceraldehyde 3-phosphate <=> D-Ribose 5-phosphate + D-Xylulose 5-phosphate (R01641, EC 2.2.1.1). Catalysed by transketolase: tkt (K0O62_13555).
Step 7: Sedoheptulose 7-phosphate + D-Glyceraldehyde 3-phosphate <=> D-Erythrose 4-phosphate + D-Fructose 6-phosphate (R08575, EC 2.2.1.2). Catalysed by transaldolase: tal (K0O62_13550).
Step 8: D-Erythrose 4-phosphate + D-Xylulose 5-phosphate <=> D-Fructose 6-phosphate + D-Glyceraldehyde 3-phosphate. D-Fructose 6-phosphate + D-Glyceraldehyde 3-phosphate <=> D-Erythrose 4-phosphate + D-Xylulose 5-phosphate (R01067, EC 2.2.1.1). Catalysed by transketolase: tkt.
Step 9: D-Fructose 6-phosphate <=> alpha-D-Glucose 6-phosphate. alpha-D-Glucose 6-phosphate <=> D-Fructose 6-phosphate (R13199, EC 5.3.1.9). Catalysed by glucose-6-phosphate isomerase: pgi (K0O62_05600), pgi (K0O62_23715).
Step 10: alpha-D-Glucose 6-phosphate <=> beta-D-Glucose 6-phosphate (R02739, EC 5.3.1.9). Catalysed by glucose-6-phosphate isomerase: pgi.

## Valine/isoleucine biosynthesis, pyruvate => valine / 2-oxobutanoate => isoleucine (module M00019, complete in this genome)
Step 1: Pyruvate <=> (S)-2-Acetolactate. (S)-2-Acetolactate + CO2 <=> 2 Pyruvate (R00226, EC 2.2.1.6). Catalysed by acetolactate synthase I/II/III large subunit: K0O62_00305, K0O62_01615, K0O62_06215, K0O62_10640, K0O62_18385; acetolactate synthase I/III small subunit: ilvN (K0O62_10645).
Step 2: (S)-2-Acetolactate <=> 3-Hydroxy-3-methyl-2-oxobutanoic acid (R05071, EC 1.1.1.86). Catalysed by ketol-acid reductoisomerase: ilvC (K0O62_10650).
